# Phosphatidylcholine:ceramide cholinephosphotransferase 1 (gene SGMS1, UniProt Q86VZ5, HMDBP00775, locus 10q11.2); also called Medulla oblongata-derived protein, Protein Mob, Sphingomyelin synthase 1, Transmembrane protein 23 (part 4 of 12)

Organism: Homo sapiens

## Associated metabolites
DG(20:0/0:0/20:4n6); DG(20:0/0:0/22:2n6); DG(20:0/0:0/22:4n6); DG(20:0/0:0/22:5n6); DG(20:0/0:0/18:3n3); DG(20:0/0:0/18:4n3); DG(20:0/0:0/20:4n3); DG(20:0/0:0/20:5n3); DG(20:0/0:0/22:5n3); DG(20:0/0:0/22:6n3); DG(22:0/0:0/22:0); DG(22:0/0:0/24:0); DG(22:0/0:0/14:1n5); DG(22:0/0:0/16:1n7); DG(22:0/0:0/18:1n7); DG(22:0/0:0/18:1n9); DG(22:0/0:0/20:1n9); DG(22:0/0:0/20:3n9); DG(22:0/0:0/22:1n9); DG(22:0/0:0/24:1n9); DG(22:0/0:0/18:2n6); DG(22:0/0:0/18:3n6); DG(22:0/0:0/20:2n6); DG(22:0/0:0/20:3n6); DG(22:0/0:0/20:4n6); DG(22:0/0:0/22:2n6); DG(22:0/0:0/22:4n6); DG(22:0/0:0/22:5n6); DG(22:0/0:0/18:3n3); DG(22:0/0:0/18:4n3); DG(22:0/0:0/20:4n3); DG(22:0/0:0/20:5n3); DG(22:0/0:0/22:5n3); DG(22:0/0:0/22:6n3); DG(24:0/0:0/24:0); DG(24:0/0:0/14:1n5); DG(24:0/0:0/16:1n7); DG(24:0/0:0/18:1n7); DG(24:0/0:0/18:1n9); DG(24:0/0:0/20:1n9); DG(24:0/0:0/20:3n9); DG(24:0/0:0/22:1n9); DG(24:0/0:0/24:1n9); DG(24:0/0:0/18:2n6); DG(24:0/0:0/18:3n6); DG(24:0/0:0/20:2n6); DG(24:0/0:0/20:3n6); DG(24:0/0:0/20:4n6); DG(24:0/0:0/22:2n6); DG(24:0/0:0/22:4n6); DG(24:0/0:0/22:5n6); DG(24:0/0:0/18:3n3); DG(24:0/0:0/18:4n3); DG(24:0/0:0/20:4n3); DG(24:0/0:0/20:5n3); DG(24:0/0:0/22:5n3); DG(24:0/0:0/22:6n3); DG(14:1n5/0:0/14:1n5); DG(14:1n5/0:0/16:1n7); DG(14:1n5/0:0/18:1n7); DG(14:1n5/0:0/18:1n9); DG(14:1n5/0:0/20:1n9); DG(14:1n5/0:0/20:3n9); DG(14:1n5/0:0/22:1n9); DG(14:1n5/0:0/24:1n9); DG(14:1n5/0:0/18:2n6); DG(14:1n5/0:0/18:3n6); DG(14:1n5/0:0/20:2n6); DG(14:1n5/0:0/20:3n6); DG(14:1n5/0:0/20:4n6); DG(14:1n5/0:0/22:2n6); DG(14:1n5/0:0/22:4n6); DG(14:1n5/0:0/22:5n6); DG(14:1n5/0:0/18:3n3); DG(14:1n5/0:0/18:4n3); DG(14:1n5/0:0/20:4n3); DG(14:1n5/0:0/20:5n3); DG(14:1n5/0:0/22:5n3); DG(14:1n5/0:0/22:6n3); DG(16:1n7/0:0/16:1n7); DG(16:1n7/0:0/18:1n7); DG(16:1n7/0:0/18:1n9); DG(16:1n7/0:0/20:1n9); DG(16:1n7/0:0/20:3n9); DG(16:1n7/0:0/22:1n9); DG(16:1n7/0:0/24:1n9); DG(16:1n7/0:0/18:2n6); DG(16:1n7/0:0/18:3n6); DG(16:1n7/0:0/20:2n6); DG(16:1n7/0:0/20:3n6); DG(16:1n7/0:0/20:4n6); DG(16:1n7/0:0/22:2n6); DG(16:1n7/0:0/22:4n6); DG(16:1n7/0:0/22:5n6); DG(16:1n7/0:0/18:3n3); DG(16:1n7/0:0/18:4n3); DG(16:1n7/0:0/20:4n3); DG(16:1n7/0:0/20:5n3); DG(16:1n7/0:0/22:5n3); DG(16:1n7/0:0/22:6n3); DG(18:1n7/0:0/18:1n7); DG(18:1n7/0:0/18:1n9); DG(18:1n7/0:0/20:1n9); DG(18:1n7/0:0/20:3n9); DG(18:1n7/0:0/22:1n9); DG(18:1n7/0:0/24:1n9); DG(18:1n7/0:0/18:2n6); DG(18:1n7/0:0/18:3n6); DG(18:1n7/0:0/20:2n6); DG(18:1n7/0:0/20:3n6); DG(18:1n7/0:0/20:4n6); DG(18:1n7/0:0/22:2n6); DG(18:1n7/0:0/22:4n6); DG(18:1n7/0:0/22:5n6); DG(18:1n7/0:0/18:3n3); DG(18:1n7/0:0/18:4n3); DG(18:1n7/0:0/20:4n3); DG(18:1n7/0:0/20:5n3); DG(18:1n7/0:0/22:5n3); DG(18:1n7/0:0/22:6n3); DG(18:1n9/0:0/18:1n9); DG(18:1n9/0:0/20:1n9); DG(18:1n9/0:0/20:3n9); DG(18:1n9/0:0/22:1n9); DG(18:1n9/0:0/24:1n9); DG(18:1n9/0:0/18:2n6); DG(18:1n9/0:0/18:3n6); DG(18:1n9/0:0/20:2n6); DG(18:1n9/0:0/20:3n6); DG(18:1n9/0:0/20:4n6); DG(18:1n9/0:0/22:2n6); DG(18:1n9/0:0/22:4n6); DG(18:1n9/0:0/22:5n6); DG(18:1n9/0:0/18:3n3); DG(18:1n9/0:0/18:4n3); DG(18:1n9/0:0/20:4n3); DG(18:1n9/0:0/20:5n3); DG(18:1n9/0:0/22:5n3); DG(18:1n9/0:0/22:6n3); DG(20:1n9/0:0/20:1n9); DG(20:1n9/0:0/20:3n9); DG(20:1n9/0:0/22:1n9); DG(20:1n9/0:0/24:1n9); DG(20:1n9/0:0/18:2n6); DG(20:1n9/0:0/18:3n6); DG(20:1n9/0:0/20:2n6); DG(20:1n9/0:0/20:3n6); DG(20:1n9/0:0/20:4n6); DG(20:1n9/0:0/22:2n6); DG(20:1n9/0:0/22:4n6); DG(20:1n9/0:0/22:5n6); DG(20:1n9/0:0/18:3n3); DG(20:1n9/0:0/18:4n3); DG(20:1n9/0:0/20:4n3); DG(20:1n9/0:0/20:5n3); DG(20:1n9/0:0/22:5n3); DG(20:1n9/0:0/22:6n3); DG(20:3n9/0:0/20:3n9); DG(20:3n9/0:0/22:1n9); DG(20:3n9/0:0/24:1n9); DG(20:3n9/0:0/18:2n6); DG(20:3n9/0:0/18:3n6); DG(20:3n9/0:0/20:2n6); DG(20:3n9/0:0/20:3n6); DG(20:3n9/0:0/20:4n6); DG(20:3n9/0:0/22:2n6); DG(20:3n9/0:0/22:4n6); DG(20:3n9/0:0/22:5n6); DG(20:3n9/0:0/18:3n3); DG(20:3n9/0:0/18:4n3); DG(20:3n9/0:0/20:4n3); DG(20:3n9/0:0/20:5n3); DG(20:3n9/0:0/22:5n3); DG(20:3n9/0:0/22:6n3); DG(22:1n9/0:0/22:1n9); DG(22:1n9/0:0/24:1n9); DG(22:1n9/0:0/18:2n6); DG(22:1n9/0:0/18:3n6); DG(22:1n9/0:0/20:2n6); DG(22:1n9/0:0/20:3n6); DG(22:1n9/0:0/20:4n6); DG(22:1n9/0:0/22:2n6); DG(22:1n9/0:0/22:4n6); DG(22:1n9/0:0/22:5n6); DG(22:1n9/0:0/18:3n3); DG(22:1n9/0:0/18:4n3); DG(22:1n9/0:0/20:4n3); DG(22:1n9/0:0/20:5n3); DG(22:1n9/0:0/22:5n3); DG(22:1n9/0:0/22:6n3); DG(24:1n9/0:0/24:1n9); DG(24:1n9/0:0/18:2n6); DG(24:1n9/0:0/18:3n6); DG(24:1n9/0:0/20:2n6); DG(24:1n9/0:0/20:3n6); DG(24:1n9/0:0/20:4n6); DG(24:1n9/0:0/22:2n6); DG(24:1n9/0:0/22:4n6); DG(24:1n9/0:0/22:5n6); DG(24:1n9/0:0/18:3n3); DG(24:1n9/0:0/18:4n3); DG(24:1n9/0:0/20:4n3); DG(24:1n9/0:0/20:5n3); DG(24:1n9/0:0/22:5n3); DG(24:1n9/0:0/22:6n3); DG(18:2n6/0:0/18:2n6); DG(18:2n6/0:0/18:3n6); DG(18:2n6/0:0/20:2n6); DG(18:2n6/0:0/20:3n6); DG(18:2n6/0:0/20:4n6); DG(18:2n6/0:0/22:2n6); DG(18:2n6/0:0/22:4n6); DG(18:2n6/0:0/22:5n6); DG(18:2n6/0:0/18:3n3); DG(18:2n6/0:0/18:4n3); DG(18:2n6/0:0/20:4n3); DG(18:2n6/0:0/20:5n3); DG(18:2n6/0:0/22:5n3); DG(18:2n6/0:0/22:6n3); DG(18:3n6/0:0/18:3n6); DG(18:3n6/0:0/20:2n6); DG(18:3n6/0:0/20:3n6); DG(18:3n6/0:0/20:4n6); DG(18:3n6/0:0/22:2n6); DG(18:3n6/0:0/22:4n6); DG(18:3n6/0:0/22:5n6); DG(18:3n6/0:0/18:3n3); DG(18:3n6/0:0/18:4n3); DG(18:3n6/0:0/20:4n3); DG(18:3n6/0:0/20:5n3); DG(18:3n6/0:0/22:5n3); DG(18:3n6/0:0/22:6n3); DG(20:2n6/0:0/20:2n6); DG(20:2n6/0:0/20:3n6); DG(20:2n6/0:0/20:4n6); DG(20:2n6/0:0/22:2n6); DG(20:2n6/0:0/22:4n6); DG(20:2n6/0:0/22:5n6); DG(20:2n6/0:0/18:3n3); DG(20:2n6/0:0/18:4n3); DG(20:2n6/0:0/20:4n3); DG(20:2n6/0:0/20:5n3); DG(20:2n6/0:0/22:5n3); DG(20:2n6/0:0/22:6n3); DG(20:3n6/0:0/20:3n6); DG(20:3n6/0:0/20:4n6); DG(20:3n6/0:0/22:2n6); DG(20:3n6/0:0/22:4n6); DG(20:3n6/0:0/22:5n6); DG(20:3n6/0:0/18:3n3); DG(20:3n6/0:0/18:4n3); DG(20:3n6/0:0/20:4n3); DG(20:3n6/0:0/20:5n3); DG(20:3n6/0:0/22:5n3); DG(20:3n6/0:0/22:6n3); DG(20:4n6/0:0/20:4n6); DG(20:4n6/0:0/22:2n6); DG(20:4n6/0:0/22:4n6); DG(20:4n6/0:0/22:5n6); DG(20:4n6/0:0/18:3n3); DG(20:4n6/0:0/18:4n3); DG(20:4n6/0:0/20:4n3); DG(20:4n6/0:0/20:5n3); DG(20:4n6/0:0/22:5n3); DG(20:4n6/0:0/22:6n3); DG(22:2n6/0:0/22:2n6); DG(22:2n6/0:0/22:4n6); DG(22:2n6/0:0/22:5n6); DG(22:2n6/0:0/18:3n3); DG(22:2n6/0:0/18:4n3); DG(22:2n6/0:0/20:4n3); DG(22:2n6/0:0/20:5n3); DG(22:2n6/0:0/22:5n3); DG(22:2n6/0:0/22:6n3); DG(22:4n6/0:0/22:4n6); DG(22:4n6/0:0/22:5n6); DG(22:4n6/0:0/18:3n3); DG(22:4n6/0:0/18:4n3); DG(22:4n6/0:0/20:4n3); DG(22:4n6/0:0/20:5n3); DG(22:4n6/0:0/22:5n3); DG(22:4n6/0:0/22:6n3); DG(22:5n6/0:0/22:5n6); DG(22:5n6/0:0/18:3n3); DG(22:5n6/0:0/18:4n3); DG(22:5n6/0:0/20:4n3); DG(22:5n6/0:0/20:5n3); DG(22:5n6/0:0/22:5n3); DG(22:5n6/0:0/22:6n3); DG(18:3n3/0:0/18:3n3); DG(18:3n3/0:0/18:4n3); DG(18:3n3/0:0/20:4n3); DG(18:3n3/0:0/20:5n3); DG(18:3n3/0:0/22:5n3); DG(18:3n3/0:0/22:6n3); DG(18:4n3/0:0/18:4n3); DG(18:4n3/0:0/20:4n3); DG(18:4n3/0:0/20:5n3); DG(18:4n3/0:0/22:5n3); DG(18:4n3/0:0/22:6n3); DG(20:4n3/0:0/20:4n3); DG(20:4n3/0:0/20:5n3); DG(20:4n3/0:0/22:5n3); DG(20:4n3/0:0/22:6n3); DG(20:5n3/0:0/20:5n3); DG(20:5n3/0:0/22:5n3); DG(20:5n3/0:0/22:6n3); DG(22:5n3/0:0/22:5n3); DG(22:5n3/0:0/22:6n3); DG(22:6n3/0:0/22:6n3); Diacylglycerol; PC(14:0/18:1(12Z)-2OH(9,10)); PC(14:0/18:1(12Z)-O(9S,10R)); PC(14:0/18:1(9Z)-O(12,13)); PC(14:0/18:2(10E,12Z)+=O(9)); PC(14:0/18:2(9Z,11E)+=O(13)); PC(14:0/18:3(10,12,15)-OH(9)); PC(14:0/18:3(9,11,15)-OH(13)); PC(14:0/20:3(5Z,11Z,14Z)-O(8,9)); PC(14:0/20:3(5Z,8Z,11Z)-O(14R,15S)); PC(14:0/20:3(5Z,8Z,14Z)-O(11S,12R)); PC(14:0/20:3(6,8,11)-OH(5)); PC(14:0/20:3(8Z,11Z,14Z)-2OH(5,6)); PC(14:0/20:3(8Z,11Z,14Z)-O(5,6)); PC(14:0/20:4(5E,8Z,12Z,14Z)-OH(11R)); PC(14:0/20:4(5Z,7E,11Z,14Z)-OH(9)); PC(14:0/20:4(5Z,8Z,10E,14Z)-OH(12S)); PC(14:0/20:4(5Z,8Z,11Z,13E)+=O(15)); PC(14:0/20:4(5Z,8Z,11Z,13E)-OH(15S)); PC(14:0/20:4(5Z,8Z,11Z,14Z)-OH(16R)); PC(14:0/20:4(5Z,8Z,11Z,14Z)-OH(17)); PC(14:0/20:4(5Z,8Z,11Z,14Z)-OH(18R)); PC(14:0/20:4(5Z,8Z,11Z,14Z)-OH(19S)); PC(14:0/20:4(5Z,8Z,11Z,14Z)-OH(20)); PC(14:0/20:4(6E,8Z,11Z,13E)-2OH(5S,15S)); PC(14:0/20:4(6E,8Z,11Z,14Z)+=O(5)); PC(14:0/20:4(6E,8Z,11Z,14Z)-OH(5S)); PC(14:0/20:4(6Z,8E,10E,14Z)-2OH(5S,12R)); PC(14:0/20:4(7E,9E,11Z,13E)-3OH(5S,6R,15S)); PC(14:0/20:4(8Z,11Z,14Z,17Z)-2OH(5S,6R)); PC(14:0/20:5(5Z,8Z,10E,14Z,17Z)-OH(12)); PC(14:0/20:5(5Z,8Z,11Z,14Z,16E)-OH(18)); PC(14:0/20:5(5Z,8Z,11Z,14Z,16E)-OH(18R)); PC(14:0/20:5(6E,8Z,11Z,14Z,17Z)-OH(5)); PC(14:0/20:5(7Z,9Z,11E,13E,17Z)-3OH(5,6,15)); PC(14:0/22:5(4Z,7Z,10Z,13Z,19Z)-O(16,17)); PC(14:0/22:6(4Z,7Z,10Z,12E,16Z,19Z)-OH(14)); PC(14:0/22:6(4Z,7Z,10Z,13E,15E,19Z)-OH(17)); PC(14:0/22:6(4Z,7Z,11E,13Z,15E,19Z)-2OH(10S,17)); PC(14:0/22:6(4Z,8Z,10Z,13Z,16Z,19Z)-OH(7)); PC(14:0/22:6(5Z,7Z,10Z,13Z,16Z,19Z)-OH(4)); PC(14:0/22:6(5Z,8E,10Z,13Z,15E,19Z)-2OH(7S, 17S)); PC(14:0/5-iso PGF2VI); PC(14:0/6 keto-PGF1alpha); PC(14:0/LTE4); PC(14:0/PGD1); PC(14:0/PGD2); PC(14:0/PGE1); PC(14:0/PGE2); PC(14:0/PGF1alpha); PC(14:0/PGF2alpha); PC(14:0/PGJ2); PC(14:0/TXB2); PC(14:1(9Z)/18:1(12Z)-2OH(9,10)); PC(14:1(9Z)/18:1(12Z)-O(9S,10R)); PC(14:1(9Z)/18:1(9Z)-O(12,13)); PC(14:1(9Z)/18:2(10E,12Z)+=O(9)); PC(14:1(9Z)/18:2(9Z,11E)+=O(13)); PC(14:1(9Z)/18:3(10,12,15)-OH(9)); PC(14:1(9Z)/18:3(9,11,15)-OH(13)); PC(14:1(9Z)/20:3(5Z,11Z,14Z)-O(8,9)); PC(14:1(9Z)/20:3(5Z,8Z,11Z)-O(14R,15S)); PC(14:1(9Z)/20:3(5Z,8Z,14Z)-O(11S,12R)); PC(14:1(9Z)/20:3(6,8,11)-OH(5)); PC(14:1(9Z)/20:3(8Z,11Z,14Z)-2OH(5,6)); PC(14:1(9Z)/20:3(8Z,11Z,14Z)-O(5,6)); PC(14:1(9Z)/20:4(5E,8Z,12Z,14Z)-OH(11R)); PC(14:1(9Z)/20:4(5Z,7E,11Z,14Z)-OH(9)); PC(14:1(9Z)/20:4(5Z,8Z,10E,14Z)-OH(12S)); PC(14:1(9Z)/20:4(5Z,8Z,11Z,13E)+=O(15)); PC(14:1(9Z)/20:4(5Z,8Z,11Z,13E)-OH(15S)); PC(14:1(9Z)/20:4(5Z,8Z,11Z,14Z)-OH(16R)); PC(14:1(9Z)/20:4(5Z,8Z,11Z,14Z)-OH(17)); PC(14:1(9Z)/20:4(5Z,8Z,11Z,14Z)-OH(18R)); PC(14:1(9Z)/20:4(5Z,8Z,11Z,14Z)-OH(19S)); PC(14:1(9Z)/20:4(5Z,8Z,11Z,14Z)-OH(20)); PC(14:1(9Z)/20:4(6E,8Z,11Z,13E)-2OH(5S,15S)); PC(14:1(9Z)/20:4(6E,8Z,11Z,14Z)+=O(5)); PC(14:1(9Z)/20:4(6E,8Z,11Z,14Z)-OH(5S)); PC(14:1(9Z)/20:4(6Z,8E,10E,14Z)-2OH(5S,12R)); PC(14:1(9Z)/20:4(7E,9E,11Z,13E)-3OH(5S,6R,15S)); PC(14:1(9Z)/20:4(8Z,11Z,14Z,17Z)-2OH(5S,6R)); PC(14:1(9Z)/20:5(5Z,8Z,10E,14Z,17Z)-OH(12)); PC(14:1(9Z)/20:5(5Z,8Z,11Z,14Z,16E)-OH(18)); PC(14:1(9Z)/20:5(5Z,8Z,11Z,14Z,16E)-OH(18R)); PC(14:1(9Z)/20:5(6E,8Z,11Z,14Z,17Z)-OH(5)); PC(14:1(9Z)/20:5(7Z,9Z,11E,13E,17Z)-3OH(5,6,15)); PC(14:1(9Z)/22:5(4Z,7Z,10Z,13Z,19Z)-O(16,17)); PC(14:1(9Z)/22:6(4Z,7Z,10Z,12E,16Z,19Z)-OH(14)); PC(14:1(9Z)/22:6(4Z,7Z,10Z,13E,15E,19Z)-OH(17)); PC(14:1(9Z)/22:6(4Z,7Z,11E,13Z,15E,19Z)-2OH(10S,17)); PC(14:1(9Z)/22:6(4Z,8Z,10Z,13Z,16Z,19Z)-OH(7)); PC(14:1(9Z)/22:6(5Z,7Z,10Z,13Z,16Z,19Z)-OH(4)); PC(14:1(9Z)/22:6(5Z,8E,10Z,13Z,15E,19Z)-2OH(7S, 17S)); PC(14:1(9Z)/5-iso PGF2VI); PC(14:1(9Z)/6 keto-PGF1alpha); PC(14:1(9Z)/LTE4); PC(14:1(9Z)/PGD1); PC(14:1(9Z)/PGD2); PC(14:1(9Z)/PGE1); PC(14:1(9Z)/PGE2); PC(14:1(9Z)/PGF1alpha); PC(14:1(9Z)/PGF2alpha); PC(14:1(9Z)/PGJ2); PC(14:1(9Z)/TXB2); PC(15:0/18:1(12Z)-2OH(9,10)); PC(15:0/18:1(12Z)-O(9S,10R)); PC(15:0/18:1(9Z)-O(12,13)); PC(15:0/18:2(10E,12Z)+=O(9)); PC(15:0/18:2(9Z,11E)+=O(13)); PC(15:0/18:3(10,12,15)-OH(9)); PC(15:0/18:3(9,11,15)-OH(13)); PC(15:0/20:3(5Z,11Z,14Z)-O(8,9)); PC(15:0/20:3(5Z,8Z,11Z)-O(14R,15S)); PC(15:0/20:3(5Z,8Z,14Z)-O(11S,12R)); PC(15:0/20:3(6,8,11)-OH(5)); PC(15:0/20:3(8Z,11Z,14Z)-2OH(5,6)); PC(15:0/20:3(8Z,11Z,14Z)-O(5,6)); PC(15:0/20:4(5E,8Z,12Z,14Z)-OH(11R)); PC(15:0/20:4(5Z,7E,11Z,14Z)-OH(9)); PC(15:0/20:4(5Z,8Z,10E,14Z)-OH(12S)); PC(15:0/20:4(5Z,8Z,11Z,13E)+=O(15)); PC(15:0/20:4(5Z,8Z,11Z,13E)-OH(15S)); PC(15:0/20:4(5Z,8Z,11Z,14Z)-OH(16R)); PC(15:0/20:4(5Z,8Z,11Z,14Z)-OH(17)); PC(15:0/20:4(5Z,8Z,11Z,14Z)-OH(18R)); PC(15:0/20:4(5Z,8Z,11Z,14Z)-OH(19S)); PC(15:0/20:4(5Z,8Z,11Z,14Z)-OH(20)); PC(15:0/20:4(6E,8Z,11Z,13E)-2OH(5S,15S)); PC(15:0/20:4(6E,8Z,11Z,14Z)+=O(5)); PC(15:0/20:4(6E,8Z,11Z,14Z)-OH(5S)); PC(15:0/20:4(6Z,8E,10E,14Z)-2OH(5S,12R)); PC(15:0/20:4(7E,9E,11Z,13E)-3OH(5S,6R,15S)); PC(15:0/20:4(8Z,11Z,14Z,17Z)-2OH(5S,6R)); PC(15:0/20:5(5Z,8Z,10E,14Z,17Z)-OH(12)); PC(15:0/20:5(5Z,8Z,11Z,14Z,16E)-OH(18)); PC(15:0/20:5(5Z,8Z,11Z,14Z,16E)-OH(18R)); PC(15:0/20:5(6E,8Z,11Z,14Z,17Z)-OH(5)); PC(15:0/20:5(7Z,9Z,11E,13E,17Z)-3OH(5,6,15)); PC(15:0/22:5(4Z,7Z,10Z,13Z,19Z)-O(16,17)); PC(15:0/22:6(4Z,7Z,10Z,12E,16Z,19Z)-OH(14)); PC(15:0/22:6(4Z,7Z,10Z,13E,15E,19Z)-OH(17)); PC(15:0/22:6(4Z,7Z,11E,13Z,15E,19Z)-2OH(10S,17)); PC(15:0/22:6(4Z,8Z,10Z,13Z,16Z,19Z)-OH(7)); PC(15:0/22:6(5Z,7Z,10Z,13Z,16Z,19Z)-OH(4)); PC(15:0/22:6(5Z,8E,10Z,13Z,15E,19Z)-2OH(7S, 17S)); PC(15:0/5-iso PGF2VI); PC(15:0/6 keto-PGF1alpha); PC(15:0/LTE4); PC(15:0/PGD1); PC(15:0/PGD2); PC(15:0/PGE1); PC(15:0/PGE2); PC(15:0/PGF1alpha); PC(15:0/PGF2alpha); PC(15:0/PGJ2); PC(15:0/TXB2); PC(16:0/18:1(12Z)-2OH(9,10)); PC(16:0/18:1(12Z)-O(9S,10R)); PC(16:0/18:1(9Z)-O(12,13)); PC(16:0/18:2(10E,12Z)+=O(9)); PC(16:0/18:2(9Z,11E)+=O(13)); PC(16:0/18:3(10,12,15)-OH(9)); PC(16:0/18:3(9,11,15)-OH(13)); PC(16:0/19:0); PC(16:0/20:3(5Z,11Z,14Z)-O(8,9)); PC(16:0/20:3(5Z,8Z,11Z)-O(14R,15S)); PC(16:0/20:3(5Z,8Z,14Z)-O(11S,12R)); PC(16:0/20:3(6,8,11)-OH(5)); PC(16:0/20:3(8Z,11Z,14Z)-2OH(5,6)); PC(16:0/20:3(8Z,11Z,14Z)-O(5,6)); PC(16:0/20:4(5E,8Z,12Z,14Z)-OH(11R)); PC(16:0/20:4(5Z,7E,11Z,14Z)-OH(9)); PC(16:0/20:4(5Z,8Z,10E,14Z)-OH(12S)); PC(16:0/20:4(5Z,8Z,11Z,13E)+=O(15)); PC(16:0/20:4(5Z,8Z,11Z,13E)-OH(15S)); PC(16:0/20:4(5Z,8Z,11Z,14Z)-OH(16R)); PC(16:0/20:4(5Z,8Z,11Z,14Z)-OH(17)); PC(16:0/20:4(5Z,8Z,11Z,14Z)-OH(18R)); PC(16:0/20:4(5Z,8Z,11Z,14Z)-OH(19S)); PC(16:0/20:4(5Z,8Z,11Z,14Z)-OH(20)); PC(16:0/20:4(6E,8Z,11Z,13E)-2OH(5S,15S)); PC(16:0/20:4(6E,8Z,11Z,14Z)+=O(5)); PC(16:0/20:4(6E,8Z,11Z,14Z)-OH(5S)); PC(16:0/20:4(6Z,8E,10E,14Z)-2OH(5S,12R)); PC(16:0/20:4(7E,9E,11Z,13E)-3OH(5S,6R,15S)); PC(16:0/20:4(8Z,11Z,14Z,17Z)-2OH(5S,6R)); PC(16:0/20:5(5Z,8Z,10E,14Z,17Z)-OH(12)); PC(16:0/20:5(5Z,8Z,11Z,14Z,16E)-OH(18)); PC(16:0/20:5(5Z,8Z,11Z,14Z,16E)-OH(18R)); PC(16:0/20:5(6E,8Z,11Z,14Z,17Z)-OH(5)); PC(16:0/20:5(7Z,9Z,11E,13E,17Z)-3OH(5,6,15)); PC(16:0/22:5(4Z,7Z,10Z,13Z,19Z)-O(16,17)); PC(16:0/22:6(4Z,7Z,10Z,12E,16Z,19Z)-OH(14)); PC(16:0/22:6(4Z,7Z,10Z,13E,15E,19Z)-OH(17)); PC(16:0/22:6(4Z,7Z,11E,13Z,15E,19Z)-2OH(10S,17)); PC(16:0/22:6(4Z,8Z,10Z,13Z,16Z,19Z)-OH(7)); PC(16:0/22:6(5Z,7Z,10Z,13Z,16Z,19Z)-OH(4)); PC(16:0/22:6(5Z,8E,10Z,13Z,15E,19Z)-2OH(7S, 17S)); PC(16:0/5-iso PGF2VI); PC(16:0/6 keto-PGF1alpha); PC(16:0/LTE4); PC(16:0/PGD1); PC(16:0/PGD2); PC(16:0/PGE1); PC(16:0/PGE2); PC(16:0/PGF1alpha); PC(16:0/PGF2alpha); PC(16:0/PGJ2); PC(16:0/TXB2); PC(16:0p/22:6); PC(16:1(9E)/0:0); PC(16:1(9Z)/17:0); PC(16:1(9Z)/18:1(12Z)-2OH(9,10)); PC(16:1(9Z)/18:1(12Z)-O(9S,10R)); PC(16:1(9Z)/18:1(9Z)-O(12,13)); PC(16:1(9Z)/18:2(10E,12Z)+=O(9)); PC(16:1(9Z)/18:2(9Z,11E)+=O(13)); PC(16:1(9Z)/18:3(10,12,15)-OH(9)); PC(16:1(9Z)/18:3(9,11,15)-OH(13)); PC(16:1(9Z)/20:3(5Z,11Z,14Z)-O(8,9)); PC(16:1(9Z)/20:3(5Z,8Z,11Z)-O(14R,15S)); PC(16:1(9Z)/20:3(5Z,8Z,14Z)-O(11S,12R)); PC(16:1(9Z)/20:3(6,8,11)-OH(5)); PC(16:1(9Z)/20:3(8Z,11Z,14Z)-2OH(5,6)); PC(16:1(9Z)/20:3(8Z,11Z,14Z)-O(5,6)); PC(16:1(9Z)/20:4(5E,8Z,12Z,14Z)-OH(11R)); PC(16:1(9Z)/20:4(5Z,7E,11Z,14Z)-OH(9)); PC(16:1(9Z)/20:4(5Z,8Z,10E,14Z)-OH(12S)); PC(16:1(9Z)/20:4(5Z,8Z,11Z,13E)+=O(15)); PC(16:1(9Z)/20:4(5Z,8Z,11Z,13E)-OH(15S)); PC(16:1(9Z)/20:4(5Z,8Z,11Z,14Z)-OH(16R)); PC(16:1(9Z)/20:4(5Z,8Z,11Z,14Z)-OH(17)); PC(16:1(9Z)/20:4(5Z,8Z,11Z,14Z)-OH(18R)); PC(16:1(9Z)/20:4(5Z,8Z,11Z,14Z)-OH(19S)); PC(16:1(9Z)/20:4(5Z,8Z,11Z,14Z)-OH(20)); PC(16:1(9Z)/20:4(6E,8Z,11Z,13E)-2OH(5S,15S)); PC(16:1(9Z)/20:4(6E,8Z,11Z,14Z)+=O(5)); PC(16:1(9Z)/20:4(6E,8Z,11Z,14Z)-OH(5S)); PC(16:1(9Z)/20:4(6Z,8E,10E,14Z)-2OH(5S,12R)); PC(16:1(9Z)/20:4(7E,9E,11Z,13E)-3OH(5S,6R,15S)); PC(16:1(9Z)/20:4(8Z,11Z,14Z,17Z)-2OH(5S,6R)); PC(16:1(9Z)/20:5(5Z,8Z,10E,14Z,17Z)-OH(12)); PC(16:1(9Z)/20:5(5Z,8Z,11Z,14Z,16E)-OH(18)); PC(16:1(9Z)/20:5(5Z,8Z,11Z,14Z,16E)-OH(18R)); PC(16:1(9Z)/20:5(6E,8Z,11Z,14Z,17Z)-OH(5)); PC(16:1(9Z)/20:5(7Z,9Z,11E,13E,17Z)-3OH(5,6,15)); PC(16:1(9Z)/22:5(4Z,7Z,10Z,13Z,19Z)-O(16,17)); PC(16:1(9Z)/22:6(4Z,7Z,10Z,12E,16Z,19Z)-OH(14)); PC(16:1(9Z)/22:6(4Z,7Z,10Z,13E,15E,19Z)-OH(17)); PC(16:1(9Z)/22:6(4Z,7Z,11E,13Z,15E,19Z)-2OH(10S,17)); PC(16:1(9Z)/22:6(4Z,8Z,10Z,13Z,16Z,19Z)-OH(7)); PC(16:1(9Z)/22:6(5Z,7Z,10Z,13Z,16Z,19Z)-OH(4)); PC(16:1(9Z)/22:6(5Z,8E,10Z,13Z,15E,19Z)-2OH(7S, 17S)); PC(16:1(9Z)/5-iso PGF2VI); PC(16:1(9Z)/6 keto-PGF1alpha); PC(16:1(9Z)/LTE4); PC(16:1(9Z)/PGD1); PC(16:1(9Z)/PGD2); PC(16:1(9Z)/PGE1); PC(16:1(9Z)/PGE2); PC(16:1(9Z)/PGF1alpha); PC(16:1(9Z)/PGF2alpha); PC(16:1(9Z)/PGJ2); PC(16:1(9Z)/TXB2); PC(17:0/18:1(12Z)-2OH(9,10)); PC(17:0/18:1(12Z)-O(9S,10R)); PC(17:0/18:1(9Z)-O(12,13)); PC(17:0/18:2(10E,12Z)+=O(9)); PC(17:0/18:2(9Z,11E)+=O(13)); PC(17:0/18:3(10,12,15)-OH(9)); PC(17:0/18:3(9,11,15)-OH(13)); PC(17:0/20:3(5Z,11Z,14Z)-O(8,9)); PC(17:0/20:3(5Z,8Z,11Z)-O(14R,15S)); PC(17:0/20:3(5Z,8Z,14Z)-O(11S,12R)); PC(17:0/20:3(6,8,11)-OH(5)); PC(17:0/20:3(8Z,11Z,14Z)-2OH(5,6)); PC(17:0/20:3(8Z,11Z,14Z)-O(5,6)); PC(17:0/20:4(5E,8Z,12Z,14Z)-OH(11R)); PC(17:0/20:4(5Z,7E,11Z,14Z)-OH(9)); PC(17:0/20:4(5Z,8Z,10E,14Z)-OH(12S)); PC(17:0/20:4(5Z,8Z,11Z,13E)+=O(15)); PC(17:0/20:4(5Z,8Z,11Z,13E)-OH(15S)); PC(17:0/20:4(5Z,8Z,11Z,14Z)-OH(16R)); PC(17:0/20:4(5Z,8Z,11Z,14Z)-OH(17)); PC(17:0/20:4(5Z,8Z,11Z,14Z)-OH(18R)); PC(17:0/20:4(5Z,8Z,11Z,14Z)-OH(19S)); PC(17:0/20:4(5Z,8Z,11Z,14Z)-OH(20)); PC(17:0/20:4(6E,8Z,11Z,13E)-2OH(5S,15S)); PC(17:0/20:4(6E,8Z,11Z,14Z)+=O(5)); PC(17:0/20:4(6E,8Z,11Z,14Z)-OH(5S)); PC(17:0/20:4(6Z,8E,10E,14Z)-2OH(5S,12R)); PC(17:0/20:4(7E,9E,11Z,13E)-3OH(5S,6R,15S)); PC(17:0/20:4(8Z,11Z,14Z,17Z)-2OH(5S,6R)); PC(17:0/20:5(5Z,8Z,10E,14Z,17Z)-OH(12)); PC(17:0/20:5(5Z,8Z,11Z,14Z,16E)-OH(18)); PC(17:0/20:5(5Z,8Z,11Z,14Z,16E)-OH(18R)); PC(17:0/20:5(6E,8Z,11Z,14Z,17Z)-OH(5)); PC(17:0/20:5(7Z,9Z,11E,13E,17Z)-3OH(5,6,15)); PC(17:0/22:5(4Z,7Z,10Z,13Z,19Z)-O(16,17)); PC(17:0/22:6(4Z,7Z,10Z,12E,16Z,19Z)-OH(14)); PC(17:0/22:6(4Z,7Z,10Z,13E,15E,19Z)-OH(17)); PC(17:0/22:6(4Z,7Z,10Z,13Z,16Z,19Z)); PC(17:0/22:6(4Z,7Z,11E,13Z,15E,19Z)-2OH(10S,17)); PC(17:0/22:6(4Z,8Z,10Z,13Z,16Z,19Z)-OH(7)); PC(17:0/22:6(5Z,7Z,10Z,13Z,16Z,19Z)-OH(4)); PC(17:0/22:6(5Z,8E,10Z,13Z,15E,19Z)-2OH(7S, 17S)); PC(17:0/5-iso PGF2VI); PC(17:0/6 keto-PGF1alpha); PC(17:0/LTE4); PC(17:0/PGD1); PC(17:0/PGD2); PC(17:0/PGE1); PC(17:0/PGE2); PC(17:0/PGF1alpha); PC(17:0/PGF2alpha); PC(17:0/PGJ2); PC(17:0/TXB2); PC(17:2(9Z,12Z)/0:0); PC(17:2(9Z,12Z)/22:4(7Z,10Z,13Z,16Z)); PC(18:0/18:1(12Z)-2OH(9,10)); PC(18:0/18:1(12Z)-O(9S,10R)); PC(18:0/18:1(9Z)-O(12,13)); PC(18:0/18:2(10E,12Z)+=O(9)); PC(18:0/18:2(9Z,11E)+=O(13)); PC(18:0/18:3(10,12,15)-OH(9)); PC(18:0/18:3(9,11,15)-OH(13)); PC(18:0/20:3(5Z,11Z,14Z)-O(8,9)); PC(18:0/20:3(5Z,8Z,11Z)-O(14R,15S)); PC(18:0/20:3(5Z,8Z,14Z)-O(11S,12R)); PC(18:0/20:3(6,8,11)-OH(5)); PC(18:0/20:3(8Z,11Z,14Z)-2OH(5,6)); PC(18:0/20:3(8Z,11Z,14Z)-O(5,6)); PC(18:0/20:4(5E,8Z,12Z,14Z)-OH(11R)); PC(18:0/20:4(5Z,7E,11Z,14Z)-OH(9)); PC(18:0/20:4(5Z,8Z,10E,14Z)-OH(12S)); PC(18:0/20:4(5Z,8Z,11Z,13E)+=O(15)); PC(18:0/20:4(5Z,8Z,11Z,13E)-OH(15S)); PC(18:0/20:4(5Z,8Z,11Z,14Z)-OH(16R)); PC(18:0/20:4(5Z,8Z,11Z,14Z)-OH(17)); PC(18:0/20:4(5Z,8Z,11Z,14Z)-OH(18R)); PC(18:0/20:4(5Z,8Z,11Z,14Z)-OH(19S)); PC(18:0/20:4(5Z,8Z,11Z,14Z)-OH(20)); PC(18:0/20:4(6E,8Z,11Z,13E)-2OH(5S,15S)); PC(18:0/20:4(6E,8Z,11Z,14Z)+=O(5)); PC(18:0/20:4(6E,8Z,11Z,14Z)-OH(5S)); PC(18:0/20:4(6Z,8E,10E,14Z)-2OH(5S,12R)); PC(18:0/20:4(7E,9E,11Z,13E)-3OH(5S,6R,15S)); PC(18:0/20:4(8Z,11Z,14Z,17Z)-2OH(5S,6R)); PC(18:0/20:5(5Z,8Z,10E,14Z,17Z)-OH(12)); PC(18:0/20:5(5Z,8Z,11Z,14Z,16E)-OH(18)); PC(18:0/20:5(5Z,8Z,11Z,14Z,16E)-OH(18R)); PC(18:0/20:5(6E,8Z,11Z,14Z,17Z)-OH(5)); PC(18:0/20:5(7Z,9Z,11E,13E,17Z)-3OH(5,6,15)); PC(18:0/22:5(4Z,7Z,10Z,13Z,19Z)-O(16,17)); PC(18:0/22:6(4Z,7Z,10Z,12E,16Z,19Z)-OH(14)); PC(18:0/22:6(4Z,7Z,10Z,13E,15E,19Z)-OH(17)); PC(18:0/22:6(4Z,7Z,11E,13Z,15E,19Z)-2OH(10S,17)); PC(18:0/22:6(4Z,8Z,10Z,13Z,16Z,19Z)-OH(7)); PC(18:0/22:6(5Z,7Z,10Z,13Z,16Z,19Z)-OH(4)); PC(18:0/22:6(5Z,8E,10Z,13Z,15E,19Z)-2OH(7S, 17S)); PC(18:0/5-iso PGF2VI); PC(18:0/6 keto-PGF1alpha); PC(18:0/LTE4); PC(18:0/PGD1); PC(18:0/PGD2); PC(18:0/PGE1); PC(18:0/PGE2); PC(18:0/PGF1alpha); PC(18:0/PGF2alpha); PC(18:0/PGJ2); PC(18:0/TXB2); PC(18:1(11Z)/18:1(12Z)-2OH(9,10)); PC(18:1(11Z)/18:1(12Z)-O(9S,10R)); PC(18:1(11Z)/18:1(9Z)-O(12,13)); PC(18:1(11Z)/18:2(10E,12Z)+=O(9)); PC(18:1(11Z)/18:2(9Z,11E)+=O(13)); PC(18:1(11Z)/18:3(10,12,15)-OH(9)); PC(18:1(11Z)/18:3(9,11,15)-OH(13)); PC(18:1(11Z)/20:3(5Z,11Z,14Z)-O(8,9)); PC(18:1(11Z)/20:3(5Z,8Z,11Z)-O(14R,15S)); PC(18:1(11Z)/20:3(5Z,8Z,14Z)-O(11S,12R)); PC(18:1(11Z)/20:3(6,8,11)-OH(5)); PC(18:1(11Z)/20:3(8Z,11Z,14Z)-2OH(5,6)); PC(18:1(11Z)/20:3(8Z,11Z,14Z)-O(5,6)); PC(18:1(11Z)/20:4(5E,8Z,12Z,14Z)-OH(11R)); PC(18:1(11Z)/20:4(5Z,7E,11Z,14Z)-OH(9)); PC(18:1(11Z)/20:4(5Z,8Z,10E,14Z)-OH(12S)); PC(18:1(11Z)/20:4(5Z,8Z,11Z,13E)+=O(15)); PC(18:1(11Z)/20:4(5Z,8Z,11Z,13E)-OH(15S)); PC(18:1(11Z)/20:4(5Z,8Z,11Z,14Z)-OH(16R)); PC(18:1(11Z)/20:4(5Z,8Z,11Z,14Z)-OH(17)); PC(18:1(11Z)/20:4(5Z,8Z,11Z,14Z)-OH(18R)); PC(18:1(11Z)/20:4(5Z,8Z,11Z,14Z)-OH(19S)); PC(18:1(11Z)/20:4(5Z,8Z,11Z,14Z)-OH(20)); PC(18:1(11Z)/20:4(6E,8Z,11Z,13E)-2OH(5S,15S)); PC(18:1(11Z)/20:4(6E,8Z,11Z,14Z)+=O(5)); PC(18:1(11Z)/20:4(6E,8Z,11Z,14Z)-OH(5S)); PC(18:1(11Z)/20:4(6Z,8E,10E,14Z)-2OH(5S,12R)); PC(18:1(11Z)/20:4(7E,9E,11Z,13E)-3OH(5S,6R,15S)); PC(18:1(11Z)/20:4(8Z,11Z,14Z,17Z)-2OH(5S,6R)); PC(18:1(11Z)/20:5(5Z,8Z,10E,14Z,17Z)-OH(12)); PC(18:1(11Z)/20:5(5Z,8Z,11Z,14Z,16E)-OH(18)); PC(18:1(11Z)/20:5(5Z,8Z,11Z,14Z,16E)-OH(18R)); PC(18:1(11Z)/20:5(6E,8Z,11Z,14Z,17Z)-OH(5)); PC(18:1(11Z)/20:5(7Z,9Z,11E,13E,17Z)-3OH(5,6,15)); PC(18:1(11Z)/22:5(4Z,7Z,10Z,13Z,19Z)-O(16,17)); PC(18:1(11Z)/22:6(4Z,7Z,10Z,12E,16Z,19Z)-OH(14)); PC(18:1(11Z)/22:6(4Z,7Z,10Z,13E,15E,19Z)-OH(17)); PC(18:1(11Z)/22:6(4Z,7Z,11E,13Z,15E,19Z)-2OH(10S,17)); PC(18:1(11Z)/22:6(4Z,8Z,10Z,13Z,16Z,19Z)-OH(7)); PC(18:1(11Z)/22:6(5Z,7Z,10Z,13Z,16Z,19Z)-OH(4)); PC(18:1(11Z)/22:6(5Z,8E,10Z,13Z,15E,19Z)-2OH(7S, 17S)); PC(18:1(11Z)/5-iso PGF2VI); PC(18:1(11Z)/6 keto-PGF1alpha); PC(18:1(11Z)/LTE4); PC(18:1(11Z)/PGD1); PC(18:1(11Z)/PGD2); PC(18:1(11Z)/PGE1); PC(18:1(11Z)/PGE2); PC(18:1(11Z)/PGF1alpha); PC(18:1(11Z)/PGF2alpha); PC(18:1(11Z)/PGJ2); PC(18:1(11Z)/TXB2); PC(18:1(12Z)-2OH(9,10)/14:0); PC(18:1(12Z)-2OH(9,10)/14:1(9Z)); PC(18:1(12Z)-2OH(9,10)/15:0); PC(18:1(12Z)-2OH(9,10)/16:0); PC(18:1(12Z)-2OH(9,10)/16:1(9Z)); PC(18:1(12Z)-2OH(9,10)/17:0); PC(18:1(12Z)-2OH(9,10)/18:0); PC(18:1(12Z)-2OH(9,10)/18:1(11Z)); PC(18:1(12Z)-2OH(9,10)/18:1(9Z)); PC(18:1(12Z)-2OH(9,10)/18:2(9Z,12Z)); PC(18:1(12Z)-2OH(9,10)/18:3(6Z,9Z,12Z)); PC(18:1(12Z)-2OH(9,10)/18:3(9Z,12Z,15Z)); PC(18:1(12Z)-2OH(9,10)/18:4(6Z,9Z,12Z,15Z)); PC(18:1(12Z)-2OH(9,10)/20:0); PC(18:1(12Z)-2OH(9,10)/20:1(11Z)); PC(18:1(12Z)-2OH(9,10)/20:2(11Z,14Z)); PC(18:1(12Z)-2OH(9,10)/20:3(5Z,8Z,11Z)); PC(18:1(12Z)-2OH(9,10)/20:3(8Z,11Z,14Z)); PC(18:1(12Z)-2OH(9,10)/20:4(5Z,8Z,11Z,14Z)); PC(18:1(12Z)-2OH(9,10)/20:4(8Z,11Z,14Z,17Z)); PC(18:1(12Z)-2OH(9,10)/20:5(5Z,8Z,11Z,14Z,17Z)); PC(18:1(12Z)-2OH(9,10)/22:0); PC(18:1(12Z)-2OH(9,10)/22:1(13Z)); PC(18:1(12Z)-2OH(9,10)/22:2(13Z,16Z)); PC(18:1(12Z)-2OH(9,10)/22:3(10Z,13Z,16Z)); PC(18:1(12Z)-2OH(9,10)/22:4(7Z,10Z,13Z,16Z))